# Citrate cycle (TCA cycle) - Chlamydia trachomatis G/9768
KEGG pathway ctw00020
Organism: Chlamydia trachomatis G/9768 (Prokaryotes > Bacteria > Chlamydiota > Chlamydia)
Genes are placed on KEGG's reference pathway by orthology. The organism may not use every step.
Class: Metabolism > Carbohydrate metabolism

Citrate cycle, second carbon oxidation, 2-oxoglutarate => oxaloacetate (module M00011, complete in this genome)
1. 2-Oxoglutarate + Enzyme N6-(lipoyl)lysine => [Dihydrolipoyllysine-residue succinyltransferase] S-succinyldihydrolipoyllysine. 2-Oxoglutarate + Thiamin diphosphate <=> 3-Carboxy-1-hydroxypropyl-ThPP + CO2 (R00621, EC 1.2.4.2). Catalysed by 2-oxoglutarate dehydrogenase E1 component: sucA (G9768_00285). Then: 3-Carboxy-1-hydroxypropyl-ThPP + Enzyme N6-(lipoyl)lysine <=> [Dihydrolipoyllysine-residue succinyltransferase] S-succinyldihydrolipoyllysine + Thiamin diphosphate (R03316, EC 1.2.4.2). Catalysed by 2-oxoglutarate dehydrogenase E1 component: sucA. Alternatively: 2-Oxoglutarate + Enzyme N6-(lipoyl)lysine <=> [Dihydrolipoyllysine-residue succinyltransferase] S-succinyldihydrolipoyllysine + CO2 (R01700, EC 1.2.4.2). Catalysed by 2-oxoglutarate dehydrogenase E1 component: sucA.
2. [Dihydrolipoyllysine-residue succinyltransferase] S-succinyldihydrolipoyllysine <=> Succinyl-CoA + Enzyme N6-(dihydrolipoyl)lysine. Succinyl-CoA + Enzyme N6-(dihydrolipoyl)lysine <=> CoA + [Dihydrolipoyllysine-residue succinyltransferase] S-succinyldihydrolipoyllysine (R02570, EC 2.3.1.61). Catalysed by 2-oxoglutarate dehydrogenase E2 component (dihydrolipoamide succinyltransferase): G9768_00290, G9768_02065.
3. Enzyme N6-(dihydrolipoyl)lysine <=> Enzyme N6-(lipoyl)lysine. Enzyme N6-(dihydrolipoyl)lysine + NAD+ <=> Enzyme N6-(lipoyl)lysine + NADH + H+ (R07618, EC 1.8.1.4). Catalysed by dihydrolipoyl dehydrogenase: G9768_02925.
4. Succinyl-CoA <=> Succinate. ATP + Succinate + CoA <=> ADP + Orthophosphate + Succinyl-CoA (R00405, EC 6.2.1.5). Catalysed by succinyl-CoA synthetase alpha subunit: G9768_04370; succinyl-CoA synthetase beta subunit: sucC (G9768_04365).
5. Succinate <=> Fumarate. Quinone + Succinate <=> Hydroquinone + Fumarate (R02164, EC 1.3.5.1). Catalysed by succinate dehydrogenase flavoprotein subunit: G9768_03105; succinate dehydrogenase iron-sulfur subunit: sdhB (G9768_03100); succinate dehydrogenase cytochrome b subunit: G9768_03110.
6. Fumarate <=> (S)-Malate. (S)-Malate <=> Fumarate + H2O (R01082, EC 4.2.1.2). Catalysed by fumarate hydratase, class II: fumC (G9768_04555).
7. (S)-Malate <=> Oxaloacetate. (S)-Malate + NAD+ <=> Oxaloacetate + NADH + H+ (R00342, EC 1.1.1.37). Catalysed by malate dehydrogenase: G9768_01945.

Pyruvate oxidation, pyruvate => acetyl-CoA (module M00307, complete in this genome)
1. Pyruvate + Thiamin diphosphate => 2-(alpha-Hydroxyethyl)thiamine diphosphate. Pyruvate + Thiamin diphosphate <=> 2-(alpha-Hydroxyethyl)thiamine diphosphate + CO2 (R00014, EC 1.2.4.1). Catalysed by pyruvate dehydrogenase E1 component subunit alpha: G9768_01260; pyruvate dehydrogenase E1 component subunit beta: G9768_01265.
2. 2-(alpha-Hydroxyethyl)thiamine diphosphate + Enzyme N6-(lipoyl)lysine <=> [Dihydrolipoyllysine-residue acetyltransferase] S-acetyldihydrolipoyllysine + Thiamin diphosphate (R03270, EC 1.2.4.1). Catalysed by pyruvate dehydrogenase E1 component subunit alpha: G9768_01260; pyruvate dehydrogenase E1 component subunit beta: G9768_01265.
3. [Dihydrolipoyllysine-residue acetyltransferase] S-acetyldihydrolipoyllysine <=> Acetyl-CoA + Enzyme N6-(dihydrolipoyl)lysine. Acetyl-CoA + Enzyme N6-(dihydrolipoyl)lysine <=> CoA + [Dihydrolipoyllysine-residue acetyltransferase] S-acetyldihydrolipoyllysine (R02569, EC 2.3.1.12). Catalysed by pyruvate dehydrogenase E2 component (dihydrolipoyllysine-residue acetyltransferase): G9768_01270.
* Alternative to steps 1-3: Pyruvate => Acetyl-CoA. Pyruvate + CoA + NAD+ <=> Acetyl-CoA + CO2 + NADH + H+ (R00209, EC 1.2.1.104). Catalysed by pyruvate dehydrogenase E1 component subunit alpha: G9768_01260; pyruvate dehydrogenase E1 component subunit beta: G9768_01265; dihydrolipoyl dehydrogenase: G9768_02925; pyruvate dehydrogenase E2 component (dihydrolipoyllysine-residue acetyltransferase): G9768_01270.
4. Enzyme N6-(dihydrolipoyl)lysine <=> Enzyme N6-(lipoyl)lysine. Reaction R07618 (G9768_02925), as in step 3 of module M00011.

Further reactions
* Oxaloacetate => Phosphoenolpyruvate. GTP + Oxaloacetate <=> GDP + Phosphoenolpyruvate + CO2 (R00431, EC 4.1.1.32). Catalysed by phosphoenolpyruvate carboxykinase (GTP): G9768_03760.
* Oxaloacetate => Phosphoenolpyruvate. ITP + Oxaloacetate <=> IDP + Phosphoenolpyruvate + CO2 (R00726, EC 4.1.1.32). Catalysed by phosphoenolpyruvate carboxykinase (GTP): G9768_03760.

Modules complete in this genome
* Citrate cycle, second carbon oxidation, 2-oxoglutarate => oxaloacetate (M00011)
* Pyruvate oxidation, pyruvate => acetyl-CoA (M00307)
